iETEC_1333 (pascalaldo/bigg_models_data): Methionine Metabolism
Organism: an organism or community that the file does not name
14 reactions and 13 genes.
The model file names no subsystems; reactions are grouped by the subsystem or pathway that their identifiers have in BiGG, VMH, KEGG or MetaCyc, so a group may be only a fragment of its pathway.

reaction | equation | compartment | EC | gene rule | PMID
S-adenosylhomocysteine nucleosidase | S-Adenosyl-L-homocysteine + H2O → Adenine + S-Ribosyl-L-homocysteine | cytosol | 3.2.2.9 | ETEC_0155 | -
S-ribosylhomocysteine cleavage enzyme | S-Ribosyl-L-homocysteine → 4,5-dihydroxy-2,3-pentanedione + L-Homocysteine | cytosol | 4.4.1.21 | ETEC_2883 | -
4,5-dihydroxy-2,3-pentanedione cyclization (spontaneous) | 4,5-dihydroxy-2,3-pentanedione → (2R,4S)-2-methyl-2,4-dihydroxydihydrofuran-3-one | cytosol | - | none (spontaneous) | -
(2R,4S)-2-methyl-2,3,3,4-tetrahydroxytetrahydrofuran synthesis (spontaneous) | H2O + (2R,4S)-2-methyl-2,4-dihydroxydihydrofuran-3-one → (2R,4S)-2-methyl-2,3,3,4-tetrahydroxytetrahydrofuran | cytosol | - | none (spontaneous) | -
4 5 dihydroxy 2 3 pentanedione cyclization spontaneous | 4,5-dihydroxy-2,3-pentanedione → H2O + 4-hydroxy-5-methyl-3-2H-furanone | cytosol | - | none (spontaneous) | -
methionine synthase | 5-Methyltetrahydrofolate + L-Homocysteine → H+ + L-Methionine + 5,6,7,8-Tetrahydrofolate | cytosol | 2.1.1.13 | ETEC_4274 or ETEC_4106 | -
methionine adenosyltransferase | ATP + H2O + L-Methionine → S-Adenosyl-L-methionine + Phosphate + Diphosphate | cytosol | 2.5.1.6 | ETEC_3132 | -
methionine oxidation (spontaneous) | Hydrogen peroxide + L-Methionine → H2O + L-Methionine Sulfoxide | cytosol | - | none (spontaneous) | -
L-methionine-S-oxide reductase | L-Methionine Sulfoxide + Reduced thioredoxin → H2O + L-Methionine + Oxidized thioredoxin | cytosol | 1.8.4.13, 1.8.4.14 | (ETEC_4571 and ETEC_2795) or (ETEC_4571 and ETEC_4063) | -
methionine oxidation 2 (spontaneous) | Hydrogen peroxide + L-Methionine → H2O + L-methionine-R-sulfoxide | cytosol | - | none (spontaneous) | -
L-methionine-R-sulfoxide reductase | L-methionine-R-sulfoxide + Reduced thioredoxin → H2O + L-Methionine + Oxidized thioredoxin | cytosol | 1.8.4.14 | (ETEC_1810 and ETEC_2795) or (ETEC_1810 and ETEC_4063) | -
homoserine O-succinyltransferase | L-Homoserine + Succinyl-CoA → Coenzyme A + O-Succinyl-L-homoserine | cytosol | 2.3.1.46 | ETEC_4268 | -
O-succinylhomoserine lyase (L-cysteine) | L-Cysteine + O-Succinyl-L-homoserine → L-Cystathionine + H+ + Succinate | cytosol | 2.5.1.48 | ETEC_4208 | -
cystathionine b-lyase | L-Cystathionine + H2O → L-Homocysteine + Ammonium + Pyruvate | cytosol | 4.4.1.8 | ETEC_1656 or ETEC_3280 | -

Genes: ETEC_0155, ETEC_1656, ETEC_3280, ETEC_4268, ETEC_3132, ETEC_4274, ETEC_4106, ETEC_4571, ETEC_2795, ETEC_4063, ETEC_1810, ETEC_2883, ETEC_4208